A KEGG organism pathway
Organism: Dendrobium catenatum (Eukaryotes > Plants > Monocots > Orchid family) (part 12 of 13)
Genes are placed on KEGG's reference pathway by orthology. The organism may not use every step.

Further reactions:
Phosphatidylglycerophosphate <=> Phosphatidylglycerol. Phosphatidylglycerophosphate + H2O <=> Phosphatidylglycerol + Orthophosphate (R02029, EC 3.1.3.27). Catalysed by phosphatidylglycerophosphatase: 110111789.
D-Glucose 6-phosphate <=> D-Glucose. ATP + D-Glucose <=> ADP + D-Glucose 6-phosphate (R00299, EC 2.7.1.1). Catalysed by hexokinase: 110095985, 110098503, 110105045, 110114236.
D-Glucose 6-phosphate <=> D-Fructose 6-phosphate (R00771, EC 5.3.1.9). Catalysed by glucose-6-phosphate isomerase: 110097894, 110113166.
D-Glucose 6-phosphate <=> 1D-myo-Inositol 3-phosphate (R07324, EC 5.5.1.4). Catalysed by myo-inositol-1-phosphate synthase: 110094624.
Lactosylceramide <=> Glucosylceramide. Lactosylceramide + H2O <=> Glucosylceramide + D-Galactose (R03355, EC 3.2.1.23). Catalysed by beta-galactosidase: 110101389; beta-galactosidase: 110115366.
Lactosylceramide sulfate <=> Gangliotriaosylceramide-II3 sulfate. Gangliotriaosylceramide-II3 sulfate + H2O <=> Lactosylceramide sulfate + N-Acetyl-D-galactosamine (R12963, EC 3.2.1.52). Catalysed by hexosaminidase: 110093451, 110095258, 110105219, 110105956.
Glutathione <=> Cys-Gly. Glutathione + H2O <=> Cys-Gly + L-Glutamate (R00494, EC 3.4.19.13). Catalysed by gamma-glutamyltranspeptidase / glutathione hydrolase / leukotriene-C4 hydrolase: 110099957, 110108755.
Cys-Gly <=> Glycine + L-Cysteine. Cys-Gly + H2O <=> L-Cysteine + Glycine (R00899, EC 3.4.11.1, 3.4.11.2). Catalysed by leucyl aminopeptidase: 110094437, 110102475, 110114669; aminopeptidase N: 110097659.
Glutathione <=> (5-L-Glutamyl)-L-amino acid. Glutathione + L-Amino acid <=> Cys-Gly + (5-L-Glutamyl)-L-amino acid (R01262, EC 2.3.2.2). Catalysed by gamma-glutamyltranspeptidase / glutathione hydrolase / leukotriene-C4 hydrolase: 110099957, 110108755.
(5-L-Glutamyl)-L-amino acid <=> 5-Oxoproline. (5-L-Glutamyl)-L-amino acid <=> 5-Oxoproline + L-Amino acid (R03749, EC 4.3.2.9). Catalysed by gamma-glutamylcyclotransferase, plant: 110100720, 110103744, 110104628, 110106274.
Glutathione <=> R-S-Glutathione. RX + Glutathione <=> Halide + R-S-Glutathione (R03522, EC 2.5.1.18). Catalysed by glutathione S-transferase: 110092849, 110095248, 110097304, 110097588, 110099092, 110100070, 110100107, 110100121, 110100122, 110101865, 110101897, 110103374, 110103395, 110103396, 110103397, 110105492, 110105673, 110105972, 110106018, 110106023, 110106085, 110106491, 110106556, 110108305, 110109485, 110111445, 110111551, 110112172, 110112177, 110113091, 110113600, 110113601, 110114969, 110115470, 110115479, 110115489, 110115496, 110115508, 110116428; glutathione dehydrogenase/transferase: 110094742, 110105563.
R-S-Glutathione <=> R-S-Cysteinylglycine. R-S-Glutathione + H2O <=> R-S-Cysteinylglycine + L-Glutamate (R03916, EC 2.3.2.2). Catalysed by gamma-glutamyltranspeptidase / glutathione hydrolase / leukotriene-C4 hydrolase: 110099957, 110108755.
R-S-Cysteinylglycine <=> S-Substituted L-cysteine. R-S-Cysteinylglycine + H2O <=> S-Substituted L-cysteine + Glycine (R04951, EC 3.4.11.1, 3.4.11.2). Catalysed by leucyl aminopeptidase: 110094437, 110102475, 110114669; aminopeptidase N: 110097659.
Glutathione disulfide <=> Glutathione. 2 Glutathione + NADP+ <=> Glutathione disulfide + NADPH + H+ (R00115, EC 1.8.1.7). Catalysed by glutathione reductase (NADPH): 110100677, 110101467.
Glutathione disulfide <=> Glutathione. Hydrogen peroxide + 2 Glutathione <=> Glutathione disulfide + 2 H2O (R00274, EC 1.11.1.9). Catalysed by glutathione peroxidase: 110094260, 110094262, 110094429, 110101854, 110113114.
Paragloboside <=> IV4Gala-nLc4-Cer. UDP-D-galactose + Paragloboside <=> UDP + IV4Gala-nLc4-Cer (R11375, EC 2.4.1.228). Catalysed by lactosylceramide 4-alpha-galactosyltransferase: 110109954.
Dolichyl diphosphate <=> Dolichyl phosphate. Dolichyl diphosphate + H2O <=> Dolichyl phosphate + Orthophosphate (R01004, EC 3.6.1.43). Catalysed by dolichyldiphosphatase: 110105923.
Peptide <=> L-Proline. Peptide + H2O <=> L-Proline + Peptide (R00135, EC 3.4.11.5). Catalysed by proline iminopeptidase: 110104226.
P1,P3-Bis(5'-adenosyl) triphosphate <=> ADP. P1,P3-Bis(5'-adenosyl) triphosphate + H2O <=> ADP + AMP (R00187, EC 3.6.1.29). Catalysed by bis(5'-adenosyl)-triphosphatase: 110098352.
L-Asparagine <=> L-Aspartate. L-Asparagine + H2O <=> L-Aspartate + Ammonia (R00485, EC 3.5.1.1). Catalysed by L-asparaginase / beta-aspartyl-peptidase: 110115422, 110115632.
Formamide <=> Ammonia. Formamide + H2O <=> Formate + Ammonia (R00524, EC 3.5.1.49). Catalysed by formamidase: 110095497, 110095522.
L-Asparagine <=> L-Aspartate. ATP + L-Aspartate + L-Glutamine + H2O <=> AMP + Diphosphate + L-Asparagine + L-Glutamate (R00578, EC 6.3.5.4). Catalysed by asparagine synthase (glutamine-hydrolysing): 110106975, 110107927.
ITP <=> IDP. ITP + H2O <=> IDP + Orthophosphate (R00719, EC 3.6.1.5). Catalysed by apyrase: 110107178, 110108621, 110110514; apyrase: 110098759.
IDP <=> IMP. IDP + H2O <=> IMP + Orthophosphate (R00961, EC 3.6.1.5). Catalysed by apyrase: 110107178, 110108621, 110110514; apyrase: 110098759.
ITP <=> IMP. ITP + H2O <=> IMP + Diphosphate (R00720, EC 3.6.1.66). Catalysed by XTP/dITP diphosphohydrolase: 110095801, 110101683.
ITP <=> IDP. ATP + IDP <=> ADP + ITP (R00722, EC 2.7.4.6). Catalysed by nucleoside-diphosphate kinase: 110094516, 110098618, 110103270, 114579479.
Ethanol <=> Acetaldehyde. Ethanol + NADP+ <=> Acetaldehyde + NADPH + H+ (R00746, EC 1.1.1.2). Catalysed by alcohol dehydrogenase (NADP+): 110093981, 110114164, 110114165, 110114175, 110115211, 114579930.
Ethanol <=> Acetaldehyde. Ethanol + NAD+ <=> Acetaldehyde + NADH + H+ (R00754, EC 1.1.1.1). Catalysed by alcohol dehydrogenase: 110102606, 110104084; S-(hydroxymethyl)glutathione dehydrogenase / alcohol dehydrogenase: 110102151; alcohol dehydrogenase class-P: 110095787, 110098298, 110098483, 110103190, 114578777.
2-(alpha-Hydroxyethyl)thiamine diphosphate <=> Acetaldehyde. Acetaldehyde + Thiamin diphosphate <=> 2-(alpha-Hydroxyethyl)thiamine diphosphate (R00755, EC 4.1.1.1). Catalysed by pyruvate decarboxylase: 110100660, 110109144.
Sucrose 6'-phosphate <=> UDP-glucose. UDP-glucose + D-Fructose 6-phosphate <=> UDP + Sucrose 6'-phosphate (R00766, EC 2.4.1.14). Catalysed by sucrose-phosphate synthase: 110094355, 110103949, 110108196.
D-Sorbitol <=> D-Fructose. D-Sorbitol + NAD+ <=> D-Fructose + NADH + H+ (R00875, EC 1.1.1.14). Catalysed by L-iditol 2-dehydrogenase: 110101547, 110105125.
Dolichyl phosphate D-mannose <=> GDP-mannose + Dolichyl phosphate. GDP-mannose + Dolichyl phosphate <=> GDP + Dolichyl phosphate D-mannose (R01009, EC 2.4.1.83). Catalysed by dolichol-phosphate mannosyltransferase: 110108570; dolichol phosphate-mannose biosynthesis regulatory protein: 110114955; dolichol-phosphate mannosyltransferase subunit 3: 110104293.
D-Ribose <=> D-Ribose 5-phosphate. ATP + D-Ribose <=> ADP + D-Ribose 5-phosphate (R01051, EC 2.7.1.15). Catalysed by ribokinase: 110091950.
ADP-ribose <=> D-Ribose 5-phosphate. ADP-ribose + H2O <=> AMP + D-Ribose 5-phosphate (R01054, EC 3.6.1.13, 3.6.1.53). Catalysed by manganese-dependent ADP-ribose/CDP-alcohol diphosphatase: 110114792; ADP-ribose/FAD diphosphatase: 110092687.
L-Asparagine <=> 3-Cyano-L-alanine. L-Asparagine <=> 3-Cyano-L-alanine + H2O (R01267, EC 3.5.5.4, 4.2.1.65). Catalysed by beta-cyano-L-alanine hydratase/nitrilase: 110107670.
Nicotinamide-beta-riboside <=> Nicotinamide. Nicotinamide-beta-riboside + H2O <=> Nicotinamide + D-Ribose (R01273, EC 3.2.2.3). Catalysed by uridine nucleosidase: 110114735, 110114999.
2-Oxosuccinamate <=> Oxaloacetate. 2-Oxosuccinamate + H2O <=> Oxaloacetate + Ammonia (R00348, EC 3.5.1.3). Catalysed by omega-amidase: 110094781.
Acyl-[acyl-carrier protein] <=> trans-2,3-Dehydroacyl-[acyl-carrier protein]. Acyl-[acyl-carrier protein] + NADP+ <=> trans-2,3-Dehydroacyl-[acyl-carrier protein] + NADPH + H+ (R01404, EC 1.3.1.10, 1.3.1.-). Catalysed by enoyl-[acyl-carrier protein] reductase I: 110101270, 110111160; mitochondrial enoyl-[acyl-carrier protein] reductase / trans-2-enoyl-CoA reductase: 110092815.
1,4-beta-D-Xylan <=> D-Xylose. D-Xylose + 1,4-beta-D-Xylan <=> 1,4-beta-D-Xylan + H2O (R01433, EC 3.2.1.37). Catalysed by xylan 1,4-beta-xylosidase: 110096253, 110096254, 110096263.
D-Xylose <=> D-Xylulose (R01432, EC 5.3.1.5). Catalysed by xylose isomerase: 110109488.
alpha-D-Xylose 1-phosphate <=> UDP-D-xylose. UTP + alpha-D-Xylose 1-phosphate <=> Diphosphate + UDP-D-xylose (R01471, EC 2.7.7.64). Catalysed by UDP-sugar pyrophosphorylase: 110114106.
Deoxycytidine <=> dCMP. dCMP + H2O <=> Deoxycytidine + Orthophosphate (R01664, EC 3.1.3.5, 3.1.3.89). Catalysed by 5'/3'-nucleotidase: 110108369, 110109185; 5'-deoxynucleotidase: 110100318, 110115009.
Butanoic acid <=> Butanoyl-CoA. ATP + Butanoic acid + CoA <=> AMP + Diphosphate + Butanoyl-CoA (R01176, EC 6.2.1.2). Catalysed by acetate/butyrate---CoA ligase: 110115861.
Pyridoxal <=> Pyridoxine. Pyridoxine + NADP+ <=> Pyridoxal + NADPH + H+ (R01708, EC 1.1.1.65). Catalysed by pyridoxine 4-dehydrogenase: 110111610.
Pyridoxal <=> Pyridoxamine. Pyridoxamine + H2O + Oxygen <=> Pyridoxal + Ammonia + Hydrogen peroxide (R01710, EC 1.4.3.5). Catalysed by pyridoxamine 5'-phosphate oxidase: 110094699.
Pyridoxal <=> Pyridoxine. Pyridoxine + Oxygen <=> Pyridoxal + Hydrogen peroxide (R01711, EC 1.4.3.5). Catalysed by pyridoxamine 5'-phosphate oxidase: 110094699.
(R)-S-Lactoylglutathione <=> (R)-Lactate. (R)-S-Lactoylglutathione + H2O <=> Glutathione + (R)-Lactate (R01736, EC 3.1.2.6). Catalysed by hydroxyacylglutathione hydrolase: 110091819, 110095298, 110105784, 110113297, 110113298.
ADP-ribose <=> alpha-D-Ribose 1-phosphate. ADP-ribose + H2O <=> alpha-D-Ribose 1-phosphate + AMP (R01885, EC 3.6.1.21). Catalysed by ADP-sugar diphosphatase: 110093164.
D-Glucosamine <=> D-Glucosamine 6-phosphate. ATP + D-Glucosamine <=> ADP + D-Glucosamine 6-phosphate (R01961, EC 2.7.1.1). Catalysed by hexokinase: 110095985, 110098503, 110105045, 110114236.
O-Acetyl-L-homoserine <=> L-Homocysteine. O-Acetyl-L-homoserine + Thiosulfate + Thioredoxin + H+ <=> L-Homocysteine + Sulfite + Thioredoxin disulfide + Acetate (R02026). Catalysed by cystathionine gamma-synthase: 110094736.
Imidazole-4-acetaldehyde <=> Imidazole-4-acetate. Imidazole-4-acetaldehyde + NAD+ + H2O <=> Imidazole-4-acetate + NADH + H+ (R04065, EC 1.2.1.3). Catalysed by aldehyde dehydrogenase (NAD+): 110093212, 110095358, 110104263, 110108951, 110108968, 110114830; aldehyde dehydrogenase family 7 member A1: 110096635.
5alpha-Pregnane-3,20-dione <=> Progesterone. 5alpha-Pregnane-3,20-dione + NADP+ <=> Progesterone + NADPH + H+ (R02208, EC 1.3.1.22). Catalysed by 3-oxo-5-alpha-steroid 4-dehydrogenase 3 / polyprenol reductase: 110110583.
Arachidonate <=> Phosphatidylcholine. Phosphatidylcholine + H2O <=> 1-Acyl-sn-glycero-3-phosphocholine + Arachidonate (R01317, EC 3.1.1.4). Catalysed by secretory phospholipase A2: 110099300; TAG lipase / steryl ester hydrolase / phospholipase A2 / LPA acyltransferase: 110097141, 110105735.
Nicotinamide-beta-riboside <=> Nicotinamide D-ribonucleotide. Nicotinamide D-ribonucleotide + H2O <=> Nicotinamide-beta-riboside + Orthophosphate (R02323, EC 3.1.3.5, 3.1.3.-). Catalysed by 5'/3'-nucleotidase: 110108369, 110109185; pyrimidine and pyridine-specific 5'-nucleotidase: 110104637.
Nicotinamide D-ribonucleotide <=> NAD+. NAD+ + H2O <=> AMP + Nicotinamide D-ribonucleotide (R00103, EC 3.6.1.22, 3.6.1.9). Catalysed by ectonucleotide pyrophosphatase/phosphodiesterase family member 1/3: 110109950; NAD+ diphosphatase: 110102015.
Nicotinamide D-ribonucleotide <=> NAD+. ATP + Nicotinamide D-ribonucleotide <=> Diphosphate + NAD+ (R00137, EC 2.7.7.1, 2.7.7.18). Catalysed by nicotinamide mononucleotide adenylyltransferase: 110097347.
Deoxycytidine <=> Deoxyuridine. Deoxycytidine + H2O <=> Deoxyuridine + Ammonia (R02485, EC 3.5.4.5). Catalysed by cytidine deaminase: 110099245.
Deoxyuridine <=> dUMP. ATP + Deoxyuridine <=> ADP + dUMP (R02099, EC 2.7.1.21). Catalysed by thymidine kinase: 110105270.
Deoxyuridine <=> dUMP. dUMP + H2O <=> Deoxyuridine + Orthophosphate (R02102, EC 3.1.3.5, 3.1.3.89). Catalysed by 5'/3'-nucleotidase: 110108369, 110109185; 5'-deoxynucleotidase: 110100318, 110115009.
Cinnamaldehyde <=> Cinnamoyl-CoA. Cinnamaldehyde + CoA + NADP+ <=> Cinnamoyl-CoA + NADPH + H+ (R02506, EC 1.2.1.44). Catalysed by cinnamoyl-CoA reductase: 110093087.
Cinnamoyl-CoA <=> trans-Cinnamate. ATP + trans-Cinnamate + CoA <=> AMP + Diphosphate + Cinnamoyl-CoA (R02255, EC 6.2.1.12). Catalysed by 4-coumarate--CoA ligase: 110092440, 110096296, 110097226, 110098614, 110109032, 110109033, 110109932, 110110432, 110115146, 110116024, 110116261.
(R)-S-Lactoylglutathione <=> Methylglyoxal. (R)-S-Lactoylglutathione <=> Glutathione + Methylglyoxal (R02530, EC 4.4.1.5). Catalysed by lactoylglutathione lyase: 110094820, 110104057, 110105639.
Prostaglandin F2alpha <=> Prostaglandin E2. Prostaglandin F2alpha + NADP+ <=> Prostaglandin E2 + NADPH + H+ (R02581, EC 1.1.1.184, 1.1.1.189). Catalysed by carbonyl reductase 1: 110095551, 110104782.
Prostaglandin E2 <=> Prostaglandin H2. Prostaglandin H2 <=> Prostaglandin E2 (R02265, EC 5.3.99.3). Catalysed by microsomal prostaglandin-E synthase 2: 110106065, 110112866; cytosolic prostaglandin-E synthase: 110116585.
N-Trimethyl-2-aminoethylphosphonate <=> CMP-N-trimethyl-2-aminoethylphosphonate. CTP + N-Trimethyl-2-aminoethylphosphonate <=> Diphosphate + CMP-N-trimethyl-2-aminoethylphosphonate (R02590, EC 2.7.7.15). Catalysed by choline-phosphate cytidylyltransferase: 110100875, 110108260, 110116184, 110116260.
beta-D-Fructose 2,6-bisphosphate <=> beta-D-Fructose 6-phosphate. beta-D-Fructose 2,6-bisphosphate + H2O <=> beta-D-Fructose 6-phosphate + Orthophosphate (R02731, EC 3.1.3.46). Catalysed by 6-phosphofructo-2-kinase / fructose-2,6-biphosphatase 3: 110096112, 110099674.
beta-D-Fructose 6-phosphate <=> alpha-D-Glucose 6-phosphate. alpha-D-Glucose 6-phosphate <=> beta-D-Fructose 6-phosphate (R02740, EC 5.3.1.9). Catalysed by glucose-6-phosphate isomerase: 110097894, 110113166.
2-Deoxy-D-ribose 5-phosphate <=> Deoxyribose. 2-Deoxy-D-ribose 5-phosphate + ADP <=> Deoxyribose + ATP (R02750, EC 2.7.1.15). Catalysed by ribokinase: 110091950.
3-Oxoacyl-[acyl-carrier protein] <=> (3R)-3-Hydroxyacyl-[acyl-carrier protein]. (3R)-3-Hydroxyacyl-[acyl-carrier protein] + NADP+ <=> 3-Oxoacyl-[acyl-carrier protein] + NADPH + H+ (R02767, EC 1.1.1.100). Catalysed by 3-oxoacyl-[acyl-carrier protein] reductase: 110094345, 110096519, 110104493.
(3R)-3-Hydroxyacyl-[acyl-carrier protein] <=> trans-2,3-Dehydroacyl-[acyl-carrier protein]. (3R)-3-Hydroxyacyl-[acyl-carrier protein] <=> trans-2,3-Dehydroacyl-[acyl-carrier protein] + H2O (R10208, EC 4.2.1.59). Catalysed by 3-hydroxyacyl-[acyl-carrier-protein] dehydratase: 110116219.
UDPMurNAc(oyl-L-Ala-D-gamma-Glu-L-Lys-D-Ala-D-Ala) <=> MurAc(oyl-L-Ala-D-gamma-Glu-L-Lys-D-Ala-D-Ala)-diphospho-undecaprenol. UDPMurNAc(oyl-L-Ala-D-gamma-Glu-L-Lys-D-Ala-D-Ala) + di-trans,poly-cis-Undecaprenyl phosphate <=> UMP + MurAc(oyl-L-Ala-D-gamma-Glu-L-Lys-D-Ala-D-Ala)-diphospho-undecaprenol (R05629, EC 2.7.8.13). Catalysed by phospho-N-acetylmuramoyl-pentapeptide-transferase: 110102403, 110116513.
MurAc(oyl-L-Ala-D-gamma-Glu-L-Lys-D-Ala-D-Ala)-diphospho-undecaprenol <=> Undecaprenyl-diphospho-N-acetylmuramoyl-(N-acetylglucosamine)-L-alanyl-gamma-D-glutamyl-L-lysyl-D-alanyl-D-alanine. MurAc(oyl-L-Ala-D-gamma-Glu-L-Lys-D-Ala-D-Ala)-diphospho-undecaprenol + UDP-N-acetyl-alpha-D-glucosamine <=> Undecaprenyl-diphospho-N-acetylmuramoyl-(N-acetylglucosamine)-L-alanyl-gamma-D-glutamyl-L-lysyl-D-alanyl-D-alanine + UDP (R05662, EC 2.4.1.227). Catalysed by UDP-N-acetylglucosamine--N-acetylmuramyl-(pentapeptide) pyrophosphoryl-undecaprenol N-acetylglucosamine transferase: 110107578, 110113432.
XTP <=> Xanthosine 5'-phosphate. XTP + H2O <=> Xanthosine 5'-phosphate + Diphosphate (R02720, EC 3.6.1.66). Catalysed by XTP/dITP diphosphohydrolase: 110095801, 110101683.
Tropine <=> Tropinone. Tropine + NADP+ <=> Tropinone + NADPH + H+ (R02832, EC 1.1.1.206). Catalysed by tropinone reductase I: 110101810, 110104391, 110105464, 110111062, 110114206.
Pantetheine <=> Pantetheine 4'-phosphate. ATP + Pantetheine <=> ADP + Pantetheine 4'-phosphate (R02971, EC 2.7.1.33). Catalysed by type II pantothenate kinase: 110109922, 110114340.
Leukotriene B4 <=> Leukotriene A4. Leukotriene A4 + H2O <=> Leukotriene B4 (R03057, EC 3.3.2.6). Catalysed by leukotriene-A4 hydrolase: 110102427.
3-Mercaptolactate <=> Mercaptopyruvate. 3-Mercaptolactate + NAD+ <=> Mercaptopyruvate + NADH + H+ (R03104, EC 1.1.1.27). Catalysed by L-lactate dehydrogenase: 110101742.
O-Acetyl-L-homoserine <=> L-Cystathionine. O-Acetyl-L-homoserine + L-Cysteine <=> L-Cystathionine + Acetate (R03217, EC 2.5.1.48). Catalysed by cystathionine gamma-synthase: 110094736.
4-Trimethylammoniobutanal <=> 4-Trimethylammoniobutanoate. 4-Trimethylammoniobutanal + NAD+ + H2O <=> 4-Trimethylammoniobutanoate + NADH + H+ (R03283, EC 1.2.1.3). Catalysed by aldehyde dehydrogenase (NAD+): 110093212, 110095358, 110104263, 110108951, 110108968, 110114830; aldehyde dehydrogenase family 7 member A1: 110096635.
1D-myo-Inositol 3,4,5,6-tetrakisphosphate <=> 1D-myo-Inositol 1,3,4,5,6-pentakisphosphate. ATP + 1D-myo-Inositol 3,4,5,6-tetrakisphosphate <=> ADP + 1D-myo-Inositol 1,3,4,5,6-pentakisphosphate (R03479, EC 2.7.1.134). Catalysed by inositol-1,3,4-trisphosphate 5/6-kinase / inositol-tetrakisphosphate 1-kinase: 110104742, 110105426, 110113941.
2-Hydroxyglutarate <=> 2-Oxoglutarate. 2-Hydroxyglutarate + FAD <=> 2-Oxoglutarate + FADH2 (R03534, EC 1.1.99.2). Catalysed by 2-hydroxyglutarate dehydrogenase: 110091894.
3'-AMP <=> Adenosine. 3'-AMP + H2O <=> Adenosine + Orthophosphate (R01562, EC 3.1.3.6). Catalysed by 5'/3'-nucleotidase: 110108369, 110109185.
3'-UMP <=> Uridine. 3'-UMP + H2O <=> Uridine + Orthophosphate (R01877, EC 3.1.3.6). Catalysed by 5'/3'-nucleotidase: 110108369, 110109185.
Cyanate <=> Carbamate. Cyanate + H+ + HCO3- <=> CO2 + Carbamate (R03546, EC 4.2.1.104). Catalysed by cyanate lyase: 110106641.
Carbamate <=> Carbamoyl phosphate. ATP + Carbamate <=> ADP + Carbamoyl phosphate (R01395, EC 6.3.5.5). Catalysed by carbamoyl-phosphate synthase large subunit: 110098567; carbamoyl-phosphate synthase small subunit: 110097329.
L-Selenocysteine <=> L-Alanine + Hydrogen selenide. L-Selenocysteine + Reduced acceptor <=> Hydrogen selenide + L-Alanine + Acceptor (R03599, EC 4.4.1.16). Catalysed by cysteine desulfurase / selenocysteine lyase: 110114621.
(9Z,11E)-(13S)-13-Hydroperoxyoctadeca-9,11-dienoic acid <=> Linoleate. Linoleate + Oxygen <=> (9Z,11E)-(13S)-13-Hydroperoxyoctadeca-9,11-dienoic acid (R03626, EC 1.13.11.12). Catalysed by lipoxygenase: 110094199, 110094663, 110095381, 110106362, 110113631.
Linoleate <=> Phosphatidylcholine. Phosphatidylcholine + H2O <=> 1-Acyl-sn-glycero-3-phosphocholine + Linoleate (R07064, EC 3.1.1.4). Catalysed by secretory phospholipase A2: 110099300; TAG lipase / steryl ester hydrolase / phospholipase A2 / LPA acyltransferase: 110097141, 110105735.
Glutaminyl-tRNA <=> L-Glutamine. ATP + L-Glutamine + tRNA(Gln) <=> AMP + Diphosphate + Glutaminyl-tRNA (R03652, EC 6.1.1.18). Catalysed by glutaminyl-tRNA synthetase: 110097628.
Aminoacetone <=> Methylglyoxal. Aminoacetone + H2O + Oxygen <=> Methylglyoxal + Ammonia + Hydrogen peroxide (R02529, EC 1.4.3.21). Catalysed by primary-amine oxidase: 110092316, 110092739, 110094009, 110095915, 110097083, 110104565, 110109737, 110116664.
Phylloquinone <=> Phylloquinol. Phylloquinone + NADH + H+ <=> Phylloquinol + NAD+ (R03816, EC 1.6.5.2). Catalysed by NAD(P)H dehydrogenase (quinone): 110103819, 110105433, 110113039, 110114746, 110115102, 110116081.
Tryparedoxin <=> Tryparedoxin disulfide. 2'-Deoxyribonucleoside diphosphate + Tryparedoxin disulfide + H2O <=> Ribonucleoside diphosphate + Tryparedoxin (R08363, EC 1.17.4.1). Catalysed by ribonucleoside-diphosphate reductase subunit M1: 110104785, 110107491; ribonucleoside-diphosphate reductase subunit M2: 110101316, 110113673.
Protein lysine <=> Protein N6-methyl-L-lysine. Protein lysine + S-Adenosyl-L-methionine <=> Protein N6-methyl-L-lysine + S-Adenosyl-L-homocysteine (R03875, EC 2.1.1.354, 2.1.1.355, 2.1.1.356, 2.1.1.357, 2.1.1.368, 2.1.1.369, 2.1.1.60). Catalysed by [histone H3]-lysine9 N-trimethyltransferase EHMT: 110101480, 110103468, 110111597; [histone H3]-lysine4/36 N-trimethyltransferase SMYD: 110098638; [histone H3]-lysine27 N-trimethyltransferase EZH2: 110098601; [histone H3]-lysine36 N-dimethyltransferase SETMAR: 110096832; calmodulin-lysine N-methyltransferase: 110104296; [histone H3]-lysine4 N-trimethyltransferase ATXR3: 110093028; [histone H3]-lysine9 N-dimethyltransferase: 110091884, 110100064; [histone H3]-lysine27 N-methyltransferase: 110100023, 110102586, 110107042.
Protein N6-methyl-L-lysine <=> Protein N6,N6-dimethyl-L-lysine. S-Adenosyl-L-methionine + Protein N6-methyl-L-lysine <=> S-Adenosyl-L-homocysteine + Protein N6,N6-dimethyl-L-lysine (R04866, EC 2.1.1.354, 2.1.1.355, 2.1.1.356, 2.1.1.357, 2.1.1.368, 2.1.1.60). Catalysed by [histone H3]-lysine9 N-trimethyltransferase EHMT: 110101480, 110103468, 110111597; [histone H3]-lysine4/36 N-trimethyltransferase SMYD: 110098638; [histone H3]-lysine27 N-trimethyltransferase EZH2: 110098601; [histone H3]-lysine36 N-dimethyltransferase SETMAR: 110096832; calmodulin-lysine N-methyltransferase: 110104296; [histone H3]-lysine4 N-trimethyltransferase ATXR3: 110093028; [histone H3]-lysine9 N-dimethyltransferase: 110091884, 110100064.
Protein N6,N6-dimethyl-L-lysine <=> Protein N6,N6,N6-trimethyl-L-lysine. S-Adenosyl-L-methionine + Protein N6,N6-dimethyl-L-lysine <=> S-Adenosyl-L-homocysteine + Protein N6,N6,N6-trimethyl-L-lysine (R04867, EC 2.1.1.354, 2.1.1.355, 2.1.1.356, 2.1.1.60). Catalysed by [histone H3]-lysine9 N-trimethyltransferase EHMT: 110101480, 110103468, 110111597; [histone H3]-lysine4/36 N-trimethyltransferase SMYD: 110098638; [histone H3]-lysine27 N-trimethyltransferase EZH2: 110098601; calmodulin-lysine N-methyltransferase: 110104296; [histone H3]-lysine4 N-trimethyltransferase ATXR3: 110093028.
Glutaminyl-tRNA <=> L-Glutamyl-tRNA(Gln). Glutaminyl-tRNA + L-Glutamate + Orthophosphate + ADP <=> L-Glutamyl-tRNA(Gln) + L-Glutamine + ATP + H2O (R03905, EC 6.3.5.7). Catalysed by aspartyl-tRNA(Asn)/glutamyl-tRNA(Gln) amidotransferase subunit A: 110108828; aspartyl-tRNA(Asn)/glutamyl-tRNA(Gln) amidotransferase subunit B: 110096901; aspartyl-tRNA(Asn)/glutamyl-tRNA(Gln) amidotransferase subunit C: 110092580.
1,4-beta-D-Xylan <=> UDP-D-xylose. UDP-D-xylose + 1,4-beta-D-Xylan <=> UDP + 1,4-beta-D-Xylan (R03928, EC 2.4.2.24). Catalysed by 1,4-beta-D-xylan synthase: 110104407.
3'-CMP <=> Cytidine. 3'-CMP + H2O <=> Cytidine + Orthophosphate (R02370, EC 3.1.3.6). Catalysed by 5'/3'-nucleotidase: 110108369, 110109185.
3-Hydroxyisovaleryl-CoA <=> 3-Methylcrotonyl-CoA. 3-Hydroxyisovaleryl-CoA <=> 3-Methylcrotonyl-CoA + H2O (R04137, EC 4.2.1.17). Catalysed by enoyl-CoA hydratase: 110114887.
Globoside <=> alpha-D-Galactosyl-(1->4)-beta-D-galactosyl-(1->4)-beta-D-glucosyl-(1<->1)-ceramide. alpha-D-Galactosyl-(1->4)-beta-D-galactosyl-(1->4)-beta-D-glucosyl-(1<->1)-ceramide + N-Acetyl-D-galactosamine <=> Globoside + H2O (R04184, EC 3.2.1.52). Catalysed by hexosaminidase: 110093451, 110095258, 110105219, 110105956.
alpha-D-Galactosyl-(1->4)-beta-D-galactosyl-(1->4)-beta-D-glucosyl-(1<->1)-ceramide <=> Lactosylceramide. alpha-D-Galactosyl-(1->4)-beta-D-galactosyl-(1->4)-beta-D-glucosyl-(1<->1)-ceramide + H2O <=> D-Galactose + Lactosylceramide (R03618, EC 3.2.1.22). Catalysed by alpha-galactosidase: 110094537, 110108280, 110115543.
(2S,3S)-3-Hydroxy-2-methylbutanoyl-CoA <=> 2-Methylbut-2-enoyl-CoA. (2S,3S)-3-Hydroxy-2-methylbutanoyl-CoA <=> 2-Methylbut-2-enoyl-CoA + H2O (R04204, EC 4.2.1.17). Catalysed by enoyl-CoA hydratase: 110114887.
2-Methylbut-2-enoyl-CoA <=> (S)-2-Methylbutanoyl-CoA. (S)-2-Methylbutanoyl-CoA + Acceptor <=> 2-Methylbut-2-enoyl-CoA + Reduced acceptor (R03172, EC 1.3.8.7). Catalysed by acyl-CoA dehydrogenase: 110103978.
2-Aminoethylphosphonate <=> CMP-2-aminoethylphosphonate. CTP + 2-Aminoethylphosphonate <=> Diphosphate + CMP-2-aminoethylphosphonate (R04247, EC 2.7.7.14). Catalysed by ethanolamine-phosphate cytidylyltransferase: 110092864, 110104017.
CMP-2-aminoethylphosphonate <=> Diacylglyceryl-2-aminoethylphosphonate. CMP-2-aminoethylphosphonate + 1,2-Diacyl-sn-glycerol <=> CMP + Diacylglyceryl-2-aminoethylphosphonate (R04920, EC 2.7.8.1). Catalysed by ethanolaminephosphotransferase: 110114629.
O-1-Alk-1-enyl-2-acyl-sn-glycero-3-phosphoethanolamine <=> 1-Alkenyl-2-acylglycerol. O-1-Alk-1-enyl-2-acyl-sn-glycero-3-phosphoethanolamine + H2O <=> 1-Alkenyl-2-acylglycerol + Ethanolamine phosphate (R07381, EC 3.1.4.3). Catalysed by phospholipase C: 110093160, 110097841, 110100140, 110104066, 110108780.
O-1-Alk-1-enyl-2-acyl-sn-glycero-3-phosphoethanolamine <=> 1-Alkenyl-2-acylglycerol. O-1-Alk-1-enyl-2-acyl-sn-glycero-3-phosphoethanolamine + CMP <=> 1-Alkenyl-2-acylglycerol + CDP-ethanolamine (R07384, EC 2.7.8.1). Catalysed by ethanolaminephosphotransferase: 110114629.
O-1-Alk-1-enyl-2-acyl-sn-glycero-3-phosphoethanolamine <=> 2-Acyl-1-(1-alkenyl)-sn-glycero-3-phosphate. O-1-Alk-1-enyl-2-acyl-sn-glycero-3-phosphoethanolamine + H2O <=> 2-Acyl-1-(1-alkenyl)-sn-glycero-3-phosphate + Ethanolamine (R07385, EC 3.1.4.4). Catalysed by phospholipase D1/2: 110092324, 110098999, 110101187, 110102540, 110105169, 110105350, 110108302, 110113088, 110116050; phospholipase D3/4: 110102308.
Phosphatidylinositol-3,4,5-trisphosphate <=> 1-Phosphatidyl-D-myo-inositol 4,5-bisphosphate. Phosphatidylinositol-3,4,5-trisphosphate + H2O <=> 1-Phosphatidyl-D-myo-inositol 4,5-bisphosphate + Orthophosphate (R04513, EC 3.1.3.67). Catalysed by phosphatidylinositol-3,4,5-trisphosphate 3-phosphatase and dual-specificity protein phosphatase PTEN: 110095694, 110103584.
D-Galactosyl-N-acetyl-D-galactosaminyl-(N-acetylneuraminyl)-D-galactosyl-D-glucosylceramide <=> N-Acetyl-D-galactosaminyl-(N-acetylneuraminyl)-D-galactosyl-D-glucosylceramide. D-Galactosyl-N-acetyl-D-galactosaminyl-(N-acetylneuraminyl)-D-galactosyl-D-glucosylceramide + H2O <=> N-Acetyl-D-galactosaminyl-(N-acetylneuraminyl)-D-galactosyl-D-glucosylceramide + D-Galactose (R04633, EC 3.2.1.23). Catalysed by beta-galactosidase: 110115366.
N-Acetyl-D-galactosaminyl-(N-acetylneuraminyl)-D-galactosyl-D-glucosylceramide <=> GM3. N-Acetyl-D-galactosaminyl-(N-acetylneuraminyl)-D-galactosyl-D-glucosylceramide + H2O <=> GM3 + N-Acetyl-D-galactosamine (R04586, EC 3.2.1.52). Catalysed by hexosaminidase: 110093451, 110095258, 110105219, 110105956.
5-Hydroxyindoleacetaldehyde <=> 5-Hydroxyindoleacetate. 5-Hydroxyindoleacetaldehyde + NAD+ + H2O <=> 5-Hydroxyindoleacetate + H+ + NADH (R04903, EC 1.2.1.3). Catalysed by aldehyde dehydrogenase (NAD+): 110093212, 110095358, 110104263, 110108951, 110108968, 110114830; aldehyde dehydrogenase family 7 member A1: 110096635.
5-Hydroxykynurenamine <=> 5-Hydroxykynurenine. 5-Hydroxykynurenamine + CO2 <=> 5-Hydroxykynurenine (R04909, EC 4.1.1.28). Catalysed by aromatic-L-amino-acid/L-tryptophan decarboxylase: 110099016, 110112714, 110115752.
L-Selenocysteine <=> L-Selenocystathionine. O-Phosphorylhomoserine + L-Selenocysteine <=> L-Selenocystathionine + Orthophosphate (R04944, EC 2.5.1.48). Catalysed by cystathionine gamma-synthase: 110094736.

Name of this pathway: Metabolic pathways - Dendrobium catenatum
KEGG pathway dct01100
